One carbon pool by folate in an organism or community that the file does not name
Subsystem of iCBI665 (TrinhLab/ctherm-gem), a genome-scale metabolic model of an organism or community that the file does not name. It holds 5 reactions and 4 genes.
The model file names no subsystems; reactions are grouped by the subsystem or pathway that their identifiers have in BiGG, VMH, KEGG or MetaCyc, so a group may be only a fragment of its pathway.

reaction | equation | compartment | EC | gene rule | PMID
5 Formyltetrahydrofolate cyclo ligase ADP forming | 5 Formyltetrahydrofolate + ATP -> ADP + 5 10 Methenyltetrahydrofolate + Phosphate | cytosol_0 | 6.3.3.2 | CLO1313_RS04920_CDS_1 [CLO1313_RS04920] | -
R04326 | GAR + H2O + 5 10 Methenyltetrahydrofolate -> N Formyl GAR + 2 H plus + Tetrahydrofolate | cytosol_0 | 2.1.2.2 | CLO1313_RS05155_CDS_1 [CLO1313_RS05155] | -
5 6 7 8 tetrahydrofolate NAD plus oxidoreductase | Dihydrofolate + H plus + NADH -> NAD + Tetrahydrofolate | cytosol_0 | 1.5.1.3 | CLO1313_RS05255_CDS_1 [CLO1313_RS05255] | -
5 methyltetrahydrofolate NADP plus oxidoreductase | H plus + 5 10 Methylenetetrahydrofolate + NADPH -> 5 Methyltetrahydrofolate + NADP | cytosol_0 | 1.5.1.20 | CLO1313_RS10810_CDS_1 [CLO1313_RS10810] | -
5 methyltetrahydrofolate NAD plus oxidoreductase | H plus + 5 10 Methylenetetrahydrofolate + NADH -> 5 Methyltetrahydrofolate + NAD | cytosol_0 | 1.5.1.20 | CLO1313_RS10810_CDS_1 [CLO1313_RS10810] | -